Transport, Outer Membrane in Pseudomonas putida KT2440
Subsystem of m9-EX_fer_e:2.91Context_Model (extrevaro/e-merlin), a genome-scale metabolic model of Pseudomonas putida KT2440. It holds 55 reactions and 21 genes.
The model file names no subsystems; reactions are grouped by the subsystem or pathway that their identifiers have in BiGG, VMH, KEGG or MetaCyc, so a group may be only a fragment of its pathway.

1. L Carnosine transport via diffusion  extracellular to periplasm (CARNtex)
   L-Carnosine [extracellular space] <-> L-Carnosine [periplasm]
   Genes: PP_0883

2. Cob(1)alamin transport via ton system (extermal) (CBL1tonex)
   Cob(I)alamin [extracellular space] + H+ [periplasm] -> Cob(I)alamin [periplasm] + H+ [cytosol]
   Genes: PP_0525 and PP_5306 and PP_5307 and PP_5308

3. D lysine transport via diffusion  extracellular to periplasm (DLYStex)
   D-Lysine [extracellular space] <-> D-Lysine [periplasm]
   Genes: PP_1206

4. Gallate outer membrane porin transport (GAt1)
   Gallic acid [extracellular space] <-> Gallic acid [periplasm]
   Genes: PP_2517

5. Ferulate transport via diffusion  extracellular to periplasm (FERtex)
   Ferulate [extracellular space] <-> Ferulate [periplasm]

6. L Glycinylglutamine transport via diffusion  extracellular to periplasm (GLYGLNtex)
   L glycinylglutamine [extracellular space] <-> L glycinylglutamine [periplasm]
   Genes: PP_0883

7. L Histidinylglycine transport via diffusion  extracellular to periplasm (GLYGLUtex)
   L glycinylglutamate [extracellular space] <-> L glycinylglutamate [periplasm]
   Genes: PP_0883

8. L Glycinylglycine transport via diffusion  extracellular to periplasm (GLYGLYtex)
   Glycylglycine C4H8N2O3 [extracellular space] <-> Glycylglycine C4H8N2O3 [periplasm]
   Genes: PP_0883

9. L Glycinylmethionine transport via diffusion  extracellular to periplasm (GLYMETtex)
   L Glycinylmethionine [extracellular space] <-> L Glycinylmethionine [periplasm]
   Genes: PP_0883

10. L GlyPhe transport via diffusion  extracellular to periplasm (GLYPHEtex)
   Glycylphenylalanine [extracellular space] <-> Glycylphenylalanine [periplasm]
   Genes: PP_0883

11. L Glycinylserine transport via diffusion  extracellular to periplasm (GLYSERtex)
   L glycinylserine [extracellular space] <-> L glycinylserine [periplasm]
   Genes: PP_0883

12. Guanine transport via diffusion (extracellular to periplasm) (GUAtex)
   Guanine [extracellular space] <-> Guanine [periplasm]
   Genes: PP_4291 or PP_4293

13. Hexadecanoate transport via facilitated irreversible diffusion (extracellular to periplasm) (HDCAtexi)
   Hexadecanoate (n-C16:0) [extracellular space] -> Hexadecanoate (n-C16:0) [periplasm]
   Genes: PP_1689

14. Hexadecenoate transport via facilitated irreversible diffusion (extracellular to periplasm) (HDCEAtexi)
   Hexadecenoate (n-C16:1) [extracellular space] -> Hexadecenoate (n-C16:1) [periplasm]
   Genes: PP_1689

15. L Histidinylglycine transport via diffusion  extracellular to periplasm (HISGLYtex)
   L histidinylglycine [extracellular space] <-> L histidinylglycine [periplasm]
   Genes: PP_0883

16. L Histidinylhistidine transport via diffusion  extracellular to periplasm (HISHIStex)
   L histidinylhistidine [extracellular space] <-> L histidinylhistidine [periplasm]
   Genes: PP_0883

17. Heptanoate transport via diffusion  extracellular to periplasm (HPAtexi)
   Heptanoate [extracellular space] -> Heptanoate [periplasm]
   Genes: PP_1689

18. Inosine transport via diffusion (extracellular to periplasm) (INStex)
   Inosine [extracellular space] <-> Inosine [periplasm]
   Genes: PP_4291 or PP_4293

19. Leucylleucine transport via diffusion  extracellular to periplasm (LEULEUtex)
   Leucylleucine [extracellular space] <-> Leucylleucine [periplasm]
   Genes: PP_0883

20. Linoleic acid  n C182  transport periplasm (LNLCtexi)
   Linoleic acid (all cis C18:2) n-6 [extracellular space] -> Linoleic acid (all cis C18:2) n-6 [periplasm]
   Genes: PP_1689

21. Nonanoate transport via diffusion  extracellular to periplasm (NONAtexi)
   Nonanoate C9H17O2 [extracellular space] -> Nonanoate C9H17O2 [periplasm]
   Genes: PP_1689

22. Octadecanoate transport via facilitated irreversible diffusion (extracellular to periplasm) (OCDCAtexi)
   Octadecanoate (n-C18:0) [extracellular space] -> Octadecanoate (n-C18:0) [periplasm]
   Genes: PP_1689

23. Octadecenoate (n-C18:1) transport via facilitated irreversible diffusion (extracellular to periplasm) (OCDCEAtexi)
   Octadecenoate (n-C18:1) [extracellular space] -> Octadecenoate (n-C18:1) [periplasm]
   Genes: PP_1689

24. 1  Phenyldecanoic acid transport via diffusion  extracellular to periplasm (PHEDCAtexi)
   10 Phenyldecanoic acid [extracellular space] -> 10 Phenyldecanoic acid [periplasm]
   Genes: PP_1689

25. 7 Phenylheptanoic acid transport via diffusion  extracellular to periplasm (PHEHPAtexi)
   7 Phenylheptanoic acid [extracellular space] -> 7 Phenylheptanoic acid [periplasm]
   Genes: PP_1689

26. 6 Phenylhexanoic transport via diffusion  extracellular to periplasm (PHEHXAtexi)
   6 Phenylhexanoic acid [extracellular space] -> 6 Phenylhexanoic acid [periplasm]
   Genes: PP_1689

27. 9 Phenylnonanoic acid transport via diffusion  extracellular to periplasm (PHENONAtexi)
   9 Phenylnonanoic acid [extracellular space] -> 9 Phenylnonanoic acid [periplasm]
   Genes: PP_1689

28. 8 Phenyloctanoic acid transport via diffusion  extracellular to periplasm (PHEOCTAtexi)
   8 Phenyloctanoic acid [extracellular space] -> 8 Phenyloctanoic acid [periplasm]
   Genes: PP_1689

29. 5 Phenylvaleric acid transport via diffusion  extracellular to periplasm (PHEPTtexi)
   5 phenylvaleric acid [extracellular space] -> 5 phenylvaleric acid [periplasm]
   Genes: PP_1689

30. Diphosphate transporter  periplasm (PPItex_1)
   Diphosphate [extracellular space] <-> Diphosphate [periplasm]
   Genes: PP_0037

31. 6E  Octadec 6 enoic acid transport via facilitated irreversible diffusion  extracellular to periplasm (PTSLAtexi)
   Petroselaidic acid [extracellular space] -> Petroselaidic acid [periplasm]
   Genes: PP_1689

32. T4HCINNM transport via diffusion  extracellular to periplasm (T4HCINNMtex)
   Trans 4 Hydroxycinnamate C9H7O3 [extracellular space] <-> Trans 4 Hydroxycinnamate C9H7O3 [periplasm]

33. Tetradecanoate transport via facilitated irreversible diffusion (extracellular to periplasm) (TTDCAtexi)
   Tetradecanoate (n-C14:0) [extracellular space] -> Tetradecanoate (n-C14:0) [periplasm]
   Genes: PP_1689

34. Tetradecenoate transport via facilitated irreversible diffusion (extracellular to periplasm) (TTDCEAtexi)
   Tetradecenoate (n-C14:1) [extracellular space] -> Tetradecenoate (n-C14:1) [periplasm]
   Genes: PP_1689

35. Tetracycline transport via TolC system (TTRCYCtpp)
   H+ [periplasm] + Tetracycline [periplasm] -> H+ [cytosol] + Tetracycline [extracellular space]
   Genes: (PP_0958 and PP_0959 and PP_0960) or (PP_1384 and PP_1385 and PP_1386)

36. Uridine transport via diffusion (extracellular to periplasm) (URItex)
   Uridine [extracellular space] <-> Uridine [periplasm]
   Genes: PP_4291 or PP_4293

37. Vacenic acid  transport via  extracellular to periplasm (VACCtex)
   Vaccenic acid [extracellular space] -> Vaccenic acid [periplasm]
   Genes: PP_1689

38. Vanillin transport via diffusion  extracellular to periplasm (VANLNtex)
   Vanillin [extracellular space] <-> Vanillin [periplasm]
   Genes: PP_3739

39. Vanillate transport via diffusion  extracellular to periplasm (VANLTtex)
   Vanillate [extracellular space] <-> Vanillate [periplasm]
   Genes: PP_1383 or PP_3739

40. 6 acetylthiohexanoic acid transport via diffusion  extracellular to periplasm (6ATHAtexi)
   6 acetylthiohexanoic acid [extracellular space] -> 6 acetylthiohexanoic acid [periplasm]
   Genes: PP_1689

41. Nicotinic acid transport (6HNACtex)
   6-Hydroxynicotinate [extracellular space] <-> 6-Hydroxynicotinate [periplasm]
   Genes: PP_3939

42. Adenosine transport via diffusion (extracellular to periplasm) (ADNtex)
   Adenosine [extracellular space] <-> Adenosine [periplasm]
   Genes: PP_4291 or PP_4293

43. L Alaninylhistidine transport via diffusion  extracellular to periplasm (ALAHIStex)
   L alaninylhistidine [extracellular space] <-> L alaninylhistidine [periplasm]
   Genes: PP_0883

44. L Alaninylleucine transport via diffusion  extracellular to periplasm (ALALEUtex)
   L alaninylleucine [extracellular space] <-> L alaninylleucine [periplasm]
   Genes: PP_0883

45. L Alaninylthreonine transport via diffusion  extracellular to periplasm (ALATHRtex)
   L alaninylthreonine [extracellular space] <-> L alaninylthreonine [periplasm]
   Genes: PP_0883

46. L Alaninyltryptophan transport via diffusion  extracellular to periplasm (ALATRPtex)
   L alaninyltryptophan [extracellular space] <-> L alaninyltryptophan [periplasm]
   Genes: PP_0883

47. Beta alanyl L alanine transport via diffusion  extracellular to periplasm (BALAALAtex)
   Beta alanylL alanine [extracellular space] <-> Beta alanylL alanine [periplasm]
   Genes: PP_0883

48. Beta alanyl beta alanine transport via diffusion  extracellular to periplasm (BALABALAtex)
   Beta alanyl beta alanine [extracellular space] <-> Beta alanyl beta alanine [periplasm]
   Genes: PP_0883

49. Beta alanyl L glycine transport via diffusion  extracellular to periplasm (BALAGLYtex)
   Beta alanylL glycine [extracellular space] <-> Beta alanylL glycine [periplasm]
   Genes: PP_0883

50. L Histidinylglycine transport via diffusion  extracellular to periplasm (BALALEUtex)
   Beta alanylL leucine [extracellular space] <-> Beta alanylL leucine [periplasm]
   Genes: PP_0883

51. Beta Alaninamide transport via diffusion  extracellular to periplasm (BLAMDtex)
   Beta Alaninamide [extracellular space] <-> Beta Alaninamide [periplasm]
   Genes: PP_0883

52. Chloramphenicol transport via TolC system (CMtpp)
   Chloramphenicol [periplasm] + H+ [periplasm] -> Chloramphenicol [extracellular space] + H+ [cytosol]
   Genes: (PP_0958 and PP_0959 and PP_0960) or (PP_1384 and PP_1385 and PP_1386)

53. Fatty acid (dodecanoate) transport via facilitated irreversible diffusion (extracellular to periplasm) (DDCAtexi)
   Dodecanoate (n-C12:0) [extracellular space] -> Dodecanoate (n-C12:0) [periplasm]
   Genes: PP_1689

54. Protocatechuate outher membrane transport (3_4DHBZt2)
   3,4-Dihydroxybenzoate [extracellular space] <-> 3,4-Dihydroxybenzoate [periplasm]
   Genes: PP_1382

55. 4-Hydroxybenzoate transport (extracellular) (4HBZtex)
   4-Hydroxybenzoate [extracellular space] <-> 4-Hydroxybenzoate [periplasm]
   Genes: PP_1383

Genes: PP_0883, PP_0525, PP_5306, PP_5307, PP_5308, PP_1206, PP_2517, PP_4291, PP_4293, PP_1689, PP_0037, PP_0958, PP_0959, PP_0960, PP_1384, PP_1385, PP_1386, PP_3739, PP_1383, PP_3939, PP_1382